Fatty acid biosynthesis - Salmonella enterica subsp. enterica serovar 4,[5],12:i:- 08-1736
KEGG pathway seen00061
Organism: Salmonella enterica subsp. enterica serovar 4,[5],12:i:- 08-1736 (Prokaryotes > Bacteria > Enterobacteria > Salmonella)
Genes are placed on KEGG's reference pathway by orthology. The organism may not use every step.
Class: Metabolism > Lipid metabolism

[Fatty acid biosynthesis, elongation (module M00083, complete in this genome)]
(1) Acetyl-[acyl-carrier protein] + Malonyl-[acyl-carrier protein] => Acetoacetyl-[acp]. Acetyl-[acyl-carrier protein] + Malonyl-[acyl-carrier protein] <=> Acetoacetyl-[acp] + CO2 + Acyl-carrier protein (R04355, EC 2.3.1.179, 2.3.1.41). Catalysed by 3-oxoacyl-[acyl-carrier-protein] synthase I: SE451236_18095; 3-oxoacyl-[acyl-carrier-protein] synthase II: SE451236_11835.
(2) Acetoacetyl-[acp] <=> (3R)-3-Hydroxybutanoyl-[acyl-carrier protein]. (3R)-3-Hydroxybutanoyl-[acyl-carrier protein] + NADP+ <=> Acetoacetyl-[acp] + NADPH + H+ (R04533, EC 1.1.1.100). Catalysed by 3-oxoacyl-[acyl-carrier protein] reductase: fabG (SE451236_11825).
(3) (3R)-3-Hydroxybutanoyl-[acyl-carrier protein] <=> But-2-enoyl-[acyl-carrier protein]. (3R)-3-Hydroxybutanoyl-[acyl-carrier protein] <=> But-2-enoyl-[acyl-carrier protein] + H2O (R04428, EC 4.2.1.59). Catalysed by 3-hydroxyacyl-[acyl-carrier protein] dehydratase / trans-2-decenoyl-[acyl-carrier protein] isomerase: SE451236_11190; 3-hydroxyacyl-[acyl-carrier-protein] dehydratase: SE451236_07155.
(4) But-2-enoyl-[acyl-carrier protein] <=> Butyryl-[acp]. Butyryl-[acp] + NAD+ <=> But-2-enoyl-[acyl-carrier protein] + NADH + H+ (R04429, EC 1.3.1.9). Catalysed by enoyl-[acyl-carrier protein] reductase I: SE451236_14430. Alternatively: Butyryl-[acp] + NADP+ <=> But-2-enoyl-[acyl-carrier protein] + NADPH + H+ (R04430, EC 1.3.1.10). Catalysed by enoyl-[acyl-carrier protein] reductase I: SE451236_14430.
(5) Butyryl-[acp] + Malonyl-[acyl-carrier protein] => 3-Oxohexanoyl-[acp]. Butyryl-[acp] + Malonyl-[acyl-carrier protein] <=> 3-Oxohexanoyl-[acp] + CO2 + Acyl-carrier protein (R04952, EC 2.3.1.179, 2.3.1.41). Catalysed by 3-oxoacyl-[acyl-carrier-protein] synthase I: SE451236_18095; 3-oxoacyl-[acyl-carrier-protein] synthase II: SE451236_11835.
(6) 3-Oxohexanoyl-[acp] <=> (3R)-3-Hydroxyhexanoyl-[acyl-carrier protein]. (3R)-3-Hydroxyhexanoyl-[acyl-carrier protein] + NADP+ <=> 3-Oxohexanoyl-[acp] + NADPH + H+ (R04953, EC 1.1.1.100). Catalysed by 3-oxoacyl-[acyl-carrier protein] reductase: fabG.
(7) (3R)-3-Hydroxyhexanoyl-[acyl-carrier protein] <=> trans-Hex-2-enoyl-[acp]. (3R)-3-Hydroxyhexanoyl-[acyl-carrier protein] <=> trans-Hex-2-enoyl-[acp] + H2O (R04954, EC 4.2.1.59). Catalysed by 3-hydroxyacyl-[acyl-carrier protein] dehydratase / trans-2-decenoyl-[acyl-carrier protein] isomerase: SE451236_11190; 3-hydroxyacyl-[acyl-carrier-protein] dehydratase: SE451236_07155.
(8) trans-Hex-2-enoyl-[acp] <=> Hexanoyl-[acp]. Hexanoyl-[acp] + NAD+ <=> trans-Hex-2-enoyl-[acp] + NADH + H+ (R04955, EC 1.3.1.9). Catalysed by enoyl-[acyl-carrier protein] reductase I: SE451236_14430. Alternatively: Hexanoyl-[acp] + NADP+ <=> trans-Hex-2-enoyl-[acp] + NADPH + H+ (R04956, EC 1.3.1.10). Catalysed by enoyl-[acyl-carrier protein] reductase I: SE451236_14430.
(9) Hexanoyl-[acp] + Malonyl-[acyl-carrier protein] => 3-Oxooctanoyl-[acp]. Hexanoyl-[acp] + Malonyl-[acyl-carrier protein] <=> 3-Oxooctanoyl-[acp] + CO2 + Acyl-carrier protein (R04957, EC 2.3.1.179, 2.3.1.41). Catalysed by 3-oxoacyl-[acyl-carrier-protein] synthase I: SE451236_18095; 3-oxoacyl-[acyl-carrier-protein] synthase II: SE451236_11835.
(10) 3-Oxooctanoyl-[acp] <=> (3R)-3-Hydroxyoctanoyl-[acyl-carrier protein]. (3R)-3-Hydroxyoctanoyl-[acyl-carrier protein] + NADP+ <=> 3-Oxooctanoyl-[acp] + NADPH + H+ (R04536, EC 1.1.1.100). Catalysed by 3-oxoacyl-[acyl-carrier protein] reductase: fabG.
(11) (3R)-3-Hydroxyoctanoyl-[acyl-carrier protein] <=> trans-Oct-2-enoyl-[acp]. (3R)-3-Hydroxyoctanoyl-[acyl-carrier protein] <=> trans-Oct-2-enoyl-[acp] + H2O (R04537, EC 4.2.1.59). Catalysed by 3-hydroxyacyl-[acyl-carrier protein] dehydratase / trans-2-decenoyl-[acyl-carrier protein] isomerase: SE451236_11190; 3-hydroxyacyl-[acyl-carrier-protein] dehydratase: SE451236_07155.
(12) trans-Oct-2-enoyl-[acp] <=> Octanoyl-[acp]. Octanoyl-[acp] + NAD+ <=> trans-Oct-2-enoyl-[acp] + NADH + H+ (R04958, EC 1.3.1.9). Catalysed by enoyl-[acyl-carrier protein] reductase I: SE451236_14430. Alternatively: Octanoyl-[acp] + NADP+ <=> trans-Oct-2-enoyl-[acp] + NADPH + H+ (R04959, EC 1.3.1.10). Catalysed by enoyl-[acyl-carrier protein] reductase I: SE451236_14430.
(13) Octanoyl-[acp] + Malonyl-[acyl-carrier protein] => 3-Oxodecanoyl-[acp]. Octanoyl-[acp] + Malonyl-[acyl-carrier protein] <=> 3-Oxodecanoyl-[acp] + CO2 + Acyl-carrier protein (R04960, EC 2.3.1.179, 2.3.1.41). Catalysed by 3-oxoacyl-[acyl-carrier-protein] synthase I: SE451236_18095; 3-oxoacyl-[acyl-carrier-protein] synthase II: SE451236_11835.
(14) 3-Oxodecanoyl-[acp] <=> (3R)-3-Hydroxydecanoyl-[acyl-carrier protein]. (3R)-3-Hydroxydecanoyl-[acyl-carrier protein] + NADP+ <=> 3-Oxodecanoyl-[acp] + NADPH (R04534, EC 1.1.1.100). Catalysed by 3-oxoacyl-[acyl-carrier protein] reductase: fabG.
(15) (3R)-3-Hydroxydecanoyl-[acyl-carrier protein] <=> trans-Dec-2-enoyl-[acp]. (3R)-3-Hydroxydecanoyl-[acyl-carrier protein] <=> trans-Dec-2-enoyl-[acp] + H2O (R04535, EC 4.2.1.59). Catalysed by 3-hydroxyacyl-[acyl-carrier protein] dehydratase / trans-2-decenoyl-[acyl-carrier protein] isomerase: SE451236_11190; 3-hydroxyacyl-[acyl-carrier-protein] dehydratase: SE451236_07155.
(16) trans-Dec-2-enoyl-[acp] <=> Decanoyl-[acp]. Decanoyl-[acp] + NAD+ <=> trans-Dec-2-enoyl-[acp] + NADH + H+ (R04961, EC 1.3.1.9). Catalysed by enoyl-[acyl-carrier protein] reductase I: SE451236_14430. Alternatively: Decanoyl-[acp] + NADP+ <=> trans-Dec-2-enoyl-[acp] + NADPH + H+ (R04962, EC 1.3.1.10). Catalysed by enoyl-[acyl-carrier protein] reductase I: SE451236_14430.
(17) Decanoyl-[acp] + Malonyl-[acyl-carrier protein] => 3-Oxododecanoyl-[acp]. Decanoyl-[acp] + Malonyl-[acyl-carrier protein] <=> 3-Oxododecanoyl-[acp] + CO2 + Acyl-carrier protein (R04963, EC 2.3.1.179, 2.3.1.41). Catalysed by 3-oxoacyl-[acyl-carrier-protein] synthase I: SE451236_18095; 3-oxoacyl-[acyl-carrier-protein] synthase II: SE451236_11835.
(18) 3-Oxododecanoyl-[acp] <=> (3R)-3-Hydroxydodecanoyl-[acyl-carrier protein]. (3R)-3-Hydroxydodecanoyl-[acyl-carrier protein] + NADP+ <=> 3-Oxododecanoyl-[acp] + NADPH + H+ (R04964, EC 1.1.1.100). Catalysed by 3-oxoacyl-[acyl-carrier protein] reductase: fabG.
(19) (3R)-3-Hydroxydodecanoyl-[acyl-carrier protein] <=> trans-Dodec-2-enoyl-[acp]. (3R)-3-Hydroxydodecanoyl-[acyl-carrier protein] <=> trans-Dodec-2-enoyl-[acp] + H2O (R04965, EC 4.2.1.59). Catalysed by 3-hydroxyacyl-[acyl-carrier protein] dehydratase / trans-2-decenoyl-[acyl-carrier protein] isomerase: SE451236_11190; 3-hydroxyacyl-[acyl-carrier-protein] dehydratase: SE451236_07155.
(20) trans-Dodec-2-enoyl-[acp] <=> Dodecanoyl-[acyl-carrier protein]. Dodecanoyl-[acyl-carrier protein] + NAD+ <=> trans-Dodec-2-enoyl-[acp] + NADH + H+ (R04724, EC 1.3.1.9). Catalysed by enoyl-[acyl-carrier protein] reductase I: SE451236_14430. Alternatively: Dodecanoyl-[acyl-carrier protein] + NADP+ <=> trans-Dodec-2-enoyl-[acp] + NADPH + H+ (R04725, EC 1.3.1.10). Catalysed by enoyl-[acyl-carrier protein] reductase I: SE451236_14430.
(21) Dodecanoyl-[acyl-carrier protein] + Malonyl-[acyl-carrier protein] => 3-Oxotetradecanoyl-[acp]. Dodecanoyl-[acyl-carrier protein] + Malonyl-[acyl-carrier protein] <=> 3-Oxotetradecanoyl-[acp] + CO2 + Acyl-carrier protein (R04726, EC 2.3.1.179, 2.3.1.41). Catalysed by 3-oxoacyl-[acyl-carrier-protein] synthase I: SE451236_18095; 3-oxoacyl-[acyl-carrier-protein] synthase II: SE451236_11835.
(22) 3-Oxotetradecanoyl-[acp] <=> (3R)-3-Hydroxytetradecanoyl-[acyl-carrier protein]. (3R)-3-Hydroxytetradecanoyl-[acyl-carrier protein] + NADP+ <=> 3-Oxotetradecanoyl-[acp] + NADPH + H+ (R04566, EC 1.1.1.100). Catalysed by 3-oxoacyl-[acyl-carrier protein] reductase: fabG.
(23) (3R)-3-Hydroxytetradecanoyl-[acyl-carrier protein] <=> trans-Tetradec-2-enoyl-[acp]. (3R)-3-Hydroxytetradecanoyl-[acyl-carrier protein] <=> trans-Tetradec-2-enoyl-[acp] + H2O (R04568, EC 4.2.1.59). Catalysed by 3-hydroxyacyl-[acyl-carrier protein] dehydratase / trans-2-decenoyl-[acyl-carrier protein] isomerase: SE451236_11190; 3-hydroxyacyl-[acyl-carrier-protein] dehydratase: SE451236_07155.
(24) trans-Tetradec-2-enoyl-[acp] <=> Tetradecanoyl-[acp]. Tetradecanoyl-[acp] + NAD+ <=> trans-Tetradec-2-enoyl-[acp] + NADH + H+ (R04966, EC 1.3.1.9). Catalysed by enoyl-[acyl-carrier protein] reductase I: SE451236_14430. Alternatively: Tetradecanoyl-[acp] + NADP+ <=> trans-Tetradec-2-enoyl-[acp] + NADPH + H+ (R04967, EC 1.3.1.10). Catalysed by enoyl-[acyl-carrier protein] reductase I: SE451236_14430.
(25) Tetradecanoyl-[acp] + Malonyl-[acyl-carrier protein] => 3-Oxohexadecanoyl-[acp]. Tetradecanoyl-[acp] + Malonyl-[acyl-carrier protein] <=> 3-Oxohexadecanoyl-[acp] + CO2 + Acyl-carrier protein (R04968, EC 2.3.1.179, 2.3.1.41). Catalysed by 3-oxoacyl-[acyl-carrier-protein] synthase I: SE451236_18095; 3-oxoacyl-[acyl-carrier-protein] synthase II: SE451236_11835.
(26) 3-Oxohexadecanoyl-[acp] <=> (3R)-3-Hydroxypalmitoyl-[acyl-carrier protein]. (3R)-3-Hydroxypalmitoyl-[acyl-carrier protein] + NADP+ <=> 3-Oxohexadecanoyl-[acp] + NADPH + H+ (R04543, EC 1.1.1.100). Catalysed by 3-oxoacyl-[acyl-carrier protein] reductase: fabG.
(27) (3R)-3-Hydroxypalmitoyl-[acyl-carrier protein] <=> trans-Hexadec-2-enoyl-[acp]. (3R)-3-Hydroxypalmitoyl-[acyl-carrier protein] <=> trans-Hexadec-2-enoyl-[acp] + H2O (R04544, EC 4.2.1.59). Catalysed by 3-hydroxyacyl-[acyl-carrier protein] dehydratase / trans-2-decenoyl-[acyl-carrier protein] isomerase: SE451236_11190; 3-hydroxyacyl-[acyl-carrier-protein] dehydratase: SE451236_07155.
(28) trans-Hexadec-2-enoyl-[acp] <=> Hexadecanoyl-[acp]. Hexadecanoyl-[acp] + NAD+ <=> trans-Hexadec-2-enoyl-[acp] + NADH + H+ (R04969, EC 1.3.1.9). Catalysed by enoyl-[acyl-carrier protein] reductase I: SE451236_14430. Alternatively: Hexadecanoyl-[acp] + NADP+ <=> trans-Hexadec-2-enoyl-[acp] + NADPH + H+ (R04970, EC 1.3.1.10). Catalysed by enoyl-[acyl-carrier protein] reductase I: SE451236_14430.

[Fatty acid biosynthesis, initiation (module M00082, complete in this genome)]
(1) Acetyl-CoA <=> Malonyl-CoA. ATP + Acetyl-CoA + HCO3- <=> ADP + Orthophosphate + Malonyl-CoA (R00742, EC 6.4.1.2). Catalysed by acetyl-CoA carboxylase, biotin carboxylase subunit: SE451236_23020; acetyl-CoA carboxylase carboxyl transferase subunit alpha: SE451236_07180; acetyl-CoA carboxylase carboxyl transferase subunit beta: SE451236_18035; acetyl-CoA carboxylase biotin carboxyl carrier protein: SE451236_23015.
(2) Malonyl-CoA => Malonyl-[acyl-carrier protein]. Malonyl-CoA + Acyl-carrier protein <=> CoA + Malonyl-[acyl-carrier protein] (R01626, EC 2.3.1.39). Catalysed by [acyl-carrier-protein] S-malonyltransferase: SE451236_11820.
(3) From the substrate of step 1: Acetyl-CoA => Acetyl-[acyl-carrier protein]. Reaction R01624. No gene is listed for this step.
(4) Acetyl-[acyl-carrier protein] + Malonyl-[acyl-carrier protein] => Acetoacetyl-[acp]. Reaction R04355 (SE451236_18095, SE451236_11835), as in step 1 of module M00083.
* Alternative to steps 3-4: Acetyl-CoA + Malonyl-[acyl-carrier protein] => Acetoacetyl-[acp]. Acetyl-CoA + Malonyl-[acyl-carrier protein] <=> Acetoacetyl-[acp] + CoA + CO2 (R10707, EC 2.3.1.180). Catalysed by 3-oxoacyl-[acyl-carrier-protein] synthase III: SE451236_11815.

[Further reactions]
* Hexadecanoic acid => Palmitoyl-CoA. ATP + Hexadecanoic acid + CoA <=> AMP + Palmitoyl-CoA + Diphosphate (R01280, EC 6.2.1.3). Catalysed by long-chain-fatty-acid---CoA ligase: SE451236_15035.
* Acyl-[acyl-carrier protein] + Malonyl-[acyl-carrier protein] => 3-Oxoacyl-[acyl-carrier protein]. Acyl-[acyl-carrier protein] + Malonyl-[acyl-carrier protein] <=> 3-Oxoacyl-[acyl-carrier protein] + CO2 + Acyl-carrier protein (R02768, EC 2.3.1.179, 2.3.1.41). Catalysed by 3-oxoacyl-[acyl-carrier-protein] synthase I: SE451236_18095; 3-oxoacyl-[acyl-carrier-protein] synthase II: SE451236_11835.
* 3-Oxoacyl-[acyl-carrier protein] <=> (3R)-3-Hydroxyacyl-[acyl-carrier protein]. (3R)-3-Hydroxyacyl-[acyl-carrier protein] + NADP+ <=> 3-Oxoacyl-[acyl-carrier protein] + NADPH + H+ (R02767, EC 1.1.1.100). Catalysed by 3-oxoacyl-[acyl-carrier protein] reductase: fabG.
* (3R)-3-Hydroxyacyl-[acyl-carrier protein] <=> trans-2,3-Dehydroacyl-[acyl-carrier protein]. (3R)-3-Hydroxyacyl-[acyl-carrier protein] <=> trans-2,3-Dehydroacyl-[acyl-carrier protein] + H2O (R10208, EC 4.2.1.59). Catalysed by 3-hydroxyacyl-[acyl-carrier protein] dehydratase / trans-2-decenoyl-[acyl-carrier protein] isomerase: SE451236_11190; 3-hydroxyacyl-[acyl-carrier-protein] dehydratase: SE451236_07155.
* trans-2,3-Dehydroacyl-[acyl-carrier protein] <=> Acyl-[acyl-carrier protein]. Acyl-[acyl-carrier protein] + NAD+ <=> trans-2,3-Dehydroacyl-[acyl-carrier protein] + NADH + H+ (R01403, EC 1.3.1.9). Catalysed by enoyl-[acyl-carrier protein] reductase I: SE451236_14430.
* trans-2,3-Dehydroacyl-[acyl-carrier protein] <=> Acyl-[acyl-carrier protein]. Acyl-[acyl-carrier protein] + NADP+ <=> trans-2,3-Dehydroacyl-[acyl-carrier protein] + NADPH + H+ (R01404, EC 1.3.1.10). Catalysed by enoyl-[acyl-carrier protein] reductase I: SE451236_14430.
* Hexadecanoyl-[acp] + Malonyl-[acyl-carrier protein] => 3-Oxostearoyl-[acp]. Hexadecanoyl-[acp] + Malonyl-[acyl-carrier protein] <=> 3-Oxostearoyl-[acp] + Acyl-carrier protein + CO2 (R07762, EC 2.3.1.179, 2.3.1.41). Catalysed by 3-oxoacyl-[acyl-carrier-protein] synthase I: SE451236_18095; 3-oxoacyl-[acyl-carrier-protein] synthase II: SE451236_11835.
* 3-Oxostearoyl-[acp] <=> (3R)-3-Hydroxyoctadecanoyl-[acyl-carrier protein]. 3-Oxostearoyl-[acp] + NADPH + H+ <=> (3R)-3-Hydroxyoctadecanoyl-[acyl-carrier protein] + NADP+ (R07763, EC 1.1.1.100). Catalysed by 3-oxoacyl-[acyl-carrier protein] reductase: fabG.
* (3R)-3-Hydroxyoctadecanoyl-[acyl-carrier protein] <=> (2E)-Octadecenoyl-[acp]. (3R)-3-Hydroxyoctadecanoyl-[acyl-carrier protein] <=> (2E)-Octadecenoyl-[acp] + H2O (R07764, EC 2.3.1.-, 4.2.1.-). Catalysed by 3-hydroxyacyl-[acyl-carrier-protein] dehydratase: SE451236_07155.
* (2E)-Octadecenoyl-[acp] <=> Octadecanoyl-[acyl-carrier protein]. (2E)-Octadecenoyl-[acp] + NADH + H+ <=> Octadecanoyl-[acyl-carrier protein] + NAD+ (R07765, EC 1.3.1.9). Catalysed by enoyl-[acyl-carrier protein] reductase I: SE451236_14430.
* trans-Dec-2-enoyl-[acp] <=> cis-Dec-3-enoyl-[acp] (R07639, EC 5.3.3.14). Catalysed by 3-hydroxyacyl-[acyl-carrier protein] dehydratase / trans-2-decenoyl-[acyl-carrier protein] isomerase: SE451236_11190.
* Long-chain fatty acid => Long-chain acyl-CoA. ATP + Long-chain fatty acid + CoA <=> AMP + Diphosphate + Long-chain acyl-CoA (R00390, EC 6.2.1.3). Catalysed by long-chain-fatty-acid---CoA ligase: SE451236_15035.

[Other genes on the map]
* acpP (SE451236_11830): acyl carrier protein [K02078]
* iacP (SE451236_20500): acyl carrier protein [K02078]

[Modules complete in this genome]
* beta-Oxidation, acyl-CoA synthesis (M00086)
* Fatty acid biosynthesis, initiation (M00082)
* Fatty acid biosynthesis, elongation (M00083)
